KBase model GCF_000283575.1: Vitamin B6 metabolism
Organism: Oscillibacter valericigenes Sjm18-20
8 reactions and 8 genes.
The model file names no subsystems; reactions are grouped by the subsystem or pathway that their identifiers have in BiGG, VMH, KEGG or MetaCyc, so a group may be only a fragment of its pathway.

1. D-erythrose 4-phosphate:NAD+ oxidoreductase, EC 1.2.1.72
   H2O + NAD + D-Erythrose4-phosphate → NADH + 2 H+ + 4-Phosphoerythronate  (cytosol)
   Genes: OBV_RS01090 and OBV_RS17160

2. NAD-dependent threonine 4-phosphate dehydrogenase, EC 1.1.1.262
   NAD + 4-(Phosphonooxy)-threonine ⇌ NADH + H+ + 2-Amino-3-oxo-4-phosphonooxybutyrate  (cytosol)
   Genes: OBV_RS20185 and OBV_RS15885

3. ATP:pyridoxal 5'-phosphotransferase, EC 2.7.1.35
   ATP + Pyridoxal ⇌ ADP + Pyridoxal phosphate + H+  (cytosol)
   Genes: OBV_RS20840

4. O-Phospho-4-hydroxy-L-threonine phospho-lyase (adding water), EC 4.2.3.1
   H2O + 4-(Phosphonooxy)-threonine → Phosphate + 4-Hydroxy-L-threonine  (cytosol)
   Genes: OBV_RS13075 and OBV_RS08880

5. ATP:pyridoxine 5'-phosphotransferase, EC 2.7.1.-, 2.7.1.35
   ATP + Pyridoxol ⇌ ADP + H+ + Pyridoxine phosphate  (cytosol)
   Genes: OBV_RS20840

6. ATP:pyridoxal 5'-phosphotransferase, EC 2.7.1.35
   ATP + PM ⇌ ADP + H+ + Pyridoxamine phosphate  (cytosol)
   Genes: OBV_RS20840

7. O-Phospho-4-hydroxy-L-threonine:2-oxoglutarate aminotransferase, EC 2.6.1.52
   2-Oxoglutarate + 4-(Phosphonooxy)-threonine ⇌ L-Glutamate + 2-Oxo-3-hydroxy-4-phosphobutanoate  (cytosol)
   Genes: OBV_RS12390

8. Pyridoxal 5-phosphate synthase
   L-Glutamine + Glyceraldehyde3-phosphate + D-Ribulose5-phosphate → 3 H2O + Phosphate + Pyridoxal phosphate + L-Glutamate + H+  (cytosol)

Genes: OBV_RS01090, OBV_RS17160, OBV_RS20185, OBV_RS15885, OBV_RS20840, OBV_RS13075, OBV_RS08880, OBV_RS12390